# Phosphotransferase system (PTS) - Coxiella endosymbiont of Amblyomma americanum
KEGG pathway cea02060
Organism: Coxiella endosymbiont of Amblyomma americanum (Prokaryotes > Bacteria > other Gammaproteobacteria > Coxiella)
Derived from the reference map by orthology, which does not show that the pathway is active here.
Class: Environmental Information Processing > Membrane transport

The phosphoenolpyruvate (PEP)-dependent phosphotransferase system (PTS) is a major mechanism used by bacteria for uptake of carbohydrates, particularly hexoses, hexitols, and disaccharides, where the source of energy is from PEP. The PTS consists of two general components, enzyme I (EI) and histidine phosphocarrier protein (HPr), and of membrane-bound sugar specific permeases (enzymes II). Each enzyme II (EII) complex consists of one or two hydrophobic integral membrane domains (domains C and D) and two hydrophilic domains (domains A and B). EII complexes may exist as distinct proteins or as a single multidomain protein. The PTS catalyzes the uptake of carbohydrates and their conversion into their respective phosphoesters during transport. There are four successive phosphoryl transfers in the PTS. Initial autophosphorylation of EI, using PEP as a substrate, is followed by transfer of the phosphoryl group from EI to HPr. EIIA catalyzes the self-phosphoryl transfer from HPr after which the phosphoryl group is transferred to histidine or cysteine residues of EIIB. The sugar is transported through the membrane-bound EIIC and is phosphorylated by the appropriate sugar-specific EIIB.

Genes:
* Z664_01195: phosphocarrier protein HPr [K02784]
* Z664_00530: phosphoenolpyruvate-protein phosphotransferase [K08484; EC 2.7.3.9]
